One subsystem of AGORA2 Parabacteroides distasonis ATCC 8503, a genome-scale metabolic model of Parabacteroides distasonis ATCC 8503, version 2.01: 27 reactions and 21 genes.
Reactions are grouped by the subsystem they have in other AGORA2 strains.

- N(2)-acetyl-L-ornithine + Carbamoyl phosphate => N-Acetyl-L-citrulline + phosphate in the cytoplasm. N-acetylornithine carbamoyltransferase (EC 2.1.3.9), encoded by 435591.18.peg.2299.
- N(2)-acetyl-L-ornithine + 2-Oxoglutarate <=> 2-acetamido-5-oxopentanoate + L-glutamate in the cytoplasm. acetylornithine transaminase (EC 2.6.1.11), encoded by 435591.13.64_7.peg.
- ATP + L-glutamate => ADP + L-Glutamate 5-phosphate in the cytoplasm. glutamate 5-kinase (EC 2.7.2.11), encoded by 435591.13.2241.peg.
- L-Glutamate 5-phosphate + H+ + NADPH <=> L-Glutamate 5-semialdehyde + NADP+ + phosphate in the cytoplasm. Glutamate-5-semialdehyde dehydrogenase, reversible (EC 1.2.1.41), encoded by 435591.13.2242.peg.
- N(2)-acetyl-L-ornithine + L-glutamate <=> N-acetyl-L-glutamate(2-) + Ornithine in the cytoplasm. ornithine transacetylase (EC 2.3.1.35), encoded by 435591.13.3059_17.peg.
- N-acetyl-L-glutamate(2-) + ATP => N-acetyl-L-gamma-glutamyl phosphate(3-) + ADP in the cytoplasm. acetylglutamate kinase (EC 2.7.2.8), encoded by 435591.18.peg.486.
- Ornithine + Succinate => H2O + N2-Succinyl-L-ornithine in the cytoplasm. putative succinylornthine synthesis (hypothetical reaction), no gene assigned.
- Ornithine => Ammonium + L-proline in the cytoplasm. ornithine cyclodeaminase (EC 4.3.1.12), encoded by 435591.13.1451.peg.
- NADP+ + L-proline <=> 1-Pyrroline-5-carboxylate + 2 H+ + NADPH in the cytoplasm. L-ProlineNADP+ 5-oxidoreductase (EC 1.5.1.2), encoded by 435591.18.peg.2289.
- 1-Pyrroline-5-carboxylate + 2 H+ + NADPH => NADP+ + L-proline in the cytoplasm. Pyrroline-5-Carboxylate Reductase (EC 1.5.1.2), no gene assigned.
- NAD+ + L-proline => 1-Pyrroline-5-carboxylate + 2 H+ + NADH in the cytoplasm. L-ProlineNAD+ 5-Oxidoreductase (EC 1.5.1.2, 1.5.99.8), encoded by 435591.18.peg.2289.
- 2-Oxoglutarate + Ornithine => L-Glutamate 5-semialdehyde + L-glutamate in the cytoplasm. ornithine transaminase (EC 2.6.1.13), encoded by 435591.18.peg.2710.
- S-Adenosyl-L-methionine + H+ <=> S-Adenosylmethioninamine + CO2 in the cytoplasm. Adenosylmethionine Decarboxylase (EC 4.1.1.50), no gene assigned.
- 4-Guanidinobutanamide + H2O => 4-Guanidinobutanoate + Ammonium in the cytoplasm. amidase (EC 3.5.1.4), encoded by 435591.18.peg.1203.
- H2O + 2-Phenylacetamide => Ammonium + phenylacetate in the cytoplasm. amidase (EC 3.5.1.4), encoded by 435591.18.peg.1203.
- Acetamide + H2O => Acetate + Ammonium in the cytoplasm. amidase (EC 3.5.1.4), encoded by 435591.18.peg.1203.
- Acrylamide + H2O => acrylate + Ammonium in the cytoplasm. amidase (EC 3.5.1.4), encoded by 435591.18.peg.1203.
- L-arginine + H+ => agmatinium(2+) + CO2 in the cytoplasm. arginine decarboxylase (EC 4.1.1.19), no gene assigned.
- agmatinium(2+) + H2O => N-Carbamoylputrescine + Ammonium in the cytoplasm. Agmantine deiminase (EC 3.5.3.12), encoded by 435591.18.peg.1204.
- H2O + 2 H+ + N-Carbamoylputrescine => CO2 + Ammonium + Putrescine in the cytoplasm. N-Carbamoylputrescine amidase (EC 3.5.1.53), encoded by 435591.18.peg.1203.
- 2-Oxoglutarate + erythro-4-hydroxy-L-glutamate(1-) => 4-hydroxy-2-oxoglutarate(2-) + L-glutamate in the cytoplasm. L-Erythro-4-Hydroxyglutamate:2-Oxoglutarate Aminotransferase (EC 2.6.1.1), encoded by 435591.18.peg.1407 or 435591.18.peg.2056 or 435591.18.peg.3558 or 435591.18.peg.1495 or 435591.18.peg.1005 or 435591.18.peg.1446 or 435591.18.peg.1461.
- 4-hydroxy-2-oxoglutarate(2-) <=> glyoxylate + Pyruvate in the cytoplasm. 2-dehydro-3-deoxy-phosphogluconate aldolase (EC 4.1.2.14), encoded by 435591.18.peg.3231 and 435591.18.peg.3231.
- trans-4-hydroxy-L-proline => 1-Pyrroline-5-carboxylate + H2O + H+ in the cytoplasm. Hydroxyproline dehydratase, no gene assigned.
- 5-Methylthio-5-deoxy-D-ribose 1-phosphate <=> 5-Methylthio-5-deoxy-D-ribulose 1-phosphate in the cytoplasm. 5-Methylthioribose-1-Phosphate Isomerase (EC 5.3.1.23), encoded by 435591.18.peg.2315.
- Acetyl-CoA + Spermidine => N(1)-acetylspermidinium(2+) + CoA + H+ in the cytoplasm. Spermidine acetyltransferase (EC 2.3.1.57), encoded by 435591.18.peg.1464.
- Acetyl-CoA + Spermidine => CoA + H+ + N(8)-acetylspermidinium(2+) in the cytoplasm. Spermidine acetyltransferase (N8) (EC 2.3.1.57, 2.6.1.29), encoded by 435591.18.peg.1464.
- H2O + N-succinyl-L-citrulline => L-citrulline + H+ + Succinate in the cytoplasm. N-succinyl-L-citrulline desuccinylase (spontaneous), no gene assigned.

Subsystem: Arginine and proline metabolism